Cardiolipin Biosynthesis CL(10:0/16:1(11Z)/18:0/22:1(11Z)) (SMP0004574, PW005372)

Organism: Saccharomyces cerevisiae
Category: Metabolite Pathway / Metabolic

Reactions
1. Hydrogen Ion + Glycerone phosphate + NADPH => NADP + Glycerol 3-phosphate
2. (2E)-Hexadecenoyl-CoA + Glycerol 3-phosphate => Coenzyme A + 1-palmitoylglycerol 3-phosphate; enzyme: Glycerol-3-phosphate O-acyltransferase (GPT2, SCT1)
3. Palmityl-CoA + 1-palmitoylglycerol 3-phosphate => Coenzyme A + PA(10:0/16:1(11Z)); enzyme: oleoyl-CoA: lysophosphatidate acyltransferase (LOA1, ALE1, TGL4, SLC1, TGL5)
4. Transport: PA(10:0/16:1(11Z)) [Endoplasmic Reticulum] => PA(10:0/16:1(11Z)) [Mitochondrial Outer Membrane]; transporter: ERMES COMPLEX (MMM1, MDM12, MDM10, MDM34)
5. Transport: PA(10:0/16:1(11Z)) [Mitochondrial Outer Membrane] => PA(10:0/16:1(11Z)) [Inner Membrane]; transporter: Ups1/Mdm35p heterodimer (UPS1, MDM35)
6. PA(10:0/16:1(11Z)) + Cytidine triphosphate + Hydrogen Ion => Pyrophosphate + CDP-DG(10:0/16:1(11Z)); enzyme: Phosphatidate cytidylyltransferase (CDS1, TAM41); EC 2.7.7.41
7. CDP-DG(10:0/16:1(11Z)) + Glycerol 3-phosphate => Cytidine monophosphate + PGP(16:0/16:0) + Hydrogen Ion; enzyme: CDP-diacylglycerol--glycerol-3-phosphate 3-phosphatidyltransferase (PGS1); EC 2.7.8.5
8. Water + PGP(16:0/16:0) => PG(16:0/16:0) + Phosphate; enzyme: Phosphatidylglycerophosphatase GEP4, mitochondrial (GEP4); EC 3.1.3.27
9. PG(16:0/16:0) + CDP-DG(16:0/16:0) => Cytidine monophosphate + Hydrogen Ion + CL(10:0/16:1(11Z)/18:0/22:1(11Z)); enzyme: Cardiolipin synthase (CMP-forming) (CRD1); EC 2.7.8.41
10. CL(10:0/16:1(11Z)/18:0/22:1(11Z)) => CL(10:0/16:1(11Z)/18:0/22:1(11Z)) (the change is not specified)
11. CL(10:0/16:1(11Z)/18:0/22:1(11Z)) => 1-MLCL(0:0/16:0/16:0/16:0); enzyme: lipase Cldp1 (CENPK1137D_3078)
12. 1-MLCL(0:0/16:0/16:0/16:0) => 2-MLCL(16:0/16:0/16:0/0:0)
13. 2-MLCL(16:0/16:0/16:0/0:0) => 2-MLCL(16:0/16:0/16:0/0:0) (the change is not specified)
14. 2-MLCL(16:0/16:0/16:0/0:0) => CL(10:0/16:1(11Z)/18:0/22:1(11Z)); enzyme: transacylase Taz1p (CENPK1137D_1833)

Proteins
Glycerol-3-phosphate O-acyltransferase 2 (GPT2, P36148); Glycerol-3-phosphate O-acyltransferase 1 (SCT1, P32784); acyl-CoA:lyso-phospholipid acyltransferase (ALE1, Q08548); Probable 1-acyl-sn-glycerol-3-phosphate acyltransferase (SLC1, P33333); Lipase 4 (TGL4, P36165); Lysophosphatidic acid:oleoyl-CoA acyltransferase 1 (LOA1, Q06508); Lipase 5 (TGL5, Q12043); CDP-diacylglycerol--glycerol-3-phosphate 3-phosphatidyltransferase (PGS1, P25578); Phosphatidate cytidylyltransferase, mitochondrial (TAM41, P53230); Phosphatidylglycerophosphatase GEP4, mitochondrial (GEP4, P38812); Protein UPS1, mitochondrial (UPS1, Q05776); Mitochondrial distribution and morphology protein 34 (MDM34, P53083); Phosphatidate cytidylyltransferase (CDS1, P38221); Mitochondrial distribution and morphology protein 35 (MDM35, O60200); Maintenance of mitochondrial morphology protein 1 (MMM1, P41800); Mitochondrial distribution and morphology protein 10 (MDM10, P18409); Mitochondrial distribution and morphology protein 12 (MDM12, Q92328); Cardiolipin synthase (CMP-forming) (CRD1, Q07560); lipase Cldp1 (CENPK1137D_3078, N1P9W4); transacylase Taz1p (CENPK1137D_1833, N1NWI7)

Metabolites
(2E)-Hexadecenoyl-CoA; 1-MLCL(0:0/16:0/16:0/16:0); 1-palmitoylglycerol 3-phosphate; 2-MLCL(16:0/16:0/16:0/0:0); CDP-DG(10:0/16:1(11Z)); CDP-DG(16:0/16:0); CL(10:0/16:1(11Z)/18:0/22:1(11Z)); Coenzyme A; Cytidine monophosphate; Cytidine triphosphate; Glycerol 3-phosphate; Glycerone phosphate; Hydrogen Ion; NADP; NADPH; PA(10:0/16:1(11Z)); PG(16:0/16:0); PGP(16:0/16:0); Palmityl-CoA; Phosphate; Pyrophosphate; Water

Summary
The biosynthesis of cardiolipin (CL) begins in the endoplasmic reticulum. Glycerone phosphate interacts with an NADPH resulting in the release of NADP and glycerol 3-phosphate. Glycerol 3-phosphate reacts with glycerol-3-phosphate O-acyltransferase resulting in the release of 1-acyl-sn-glycerol 3-phosphate (lysophosphatidic acid or LysoPA). The resulting compound reacts with an acyl-CoA via lysophosphatidate acyltransferase, resulting in the release of a phosphatidic acid (PA or 1,2-diacyl-sn-glycerol 3-phosphate). Phosphatidic acid is transported to the mitochondrial outer membrane. Once in, it gets transported into the mitochondrial inner membrane. The phosphatidic acid reacts with cytidine triphosphate through a phosphatidate cytidyltransferase resulting in the release of a CDP-diacylglycerol (CDP-DG). The resulting compound reacts with a glycerol 3-phosphate through a CDP-diacylglycerol-glycerol-3-phosphate 3-phosphatidyltransferase resulting in the release of cytidine monophosphate and phosphatidylglycerophosphate (PGP). PGP reacts with phosphatidylglycerophosphatase GEP4 resulting in the release of phosphatidylglycerol (PG). PG reacts with a CDP-DG through a cardiolipin synthase resulting in the release of CL and cytidine monophosphate. Cardiolipin remodelling begins with the removal of an acyl chain to form 1-monolysocardiolipin (1-MLCL) via the lipase Cld1p. This is followed by the enzyme Taz1p transferring an acyl chain from a phospholipid (e.g. phosphatidylcholine) to reform cardiolipin.

References
PMID 8196651, PMID 7961476, PMID 15210723, PMID 7476212, PMID 8789261, PMID 9169874, PMID 11544256, PMID 8196765, PMID 24374639, PMID 7608137, PMID 1332308, PMID 8972579, PMID 8203164